Tyrosine metabolism in Mycoplasma fermentans (strain JER)
Subsystem of Path2Models BMID000000141146, a genome-scale metabolic model of Mycoplasma fermentans (strain JER). It holds 2 reactions and 2 genes.
The model assigns no subsystems; reactions are grouped by the KEGG pathway of their KEGG reaction, so a group may be only a fragment of its pathway. Arrows are two-way because the pipeline did not curate directions.

- 3,4-dihydroxyphenylethyleneglycol + NAD(+) <=> H(+) + NADH(2-) + 3,4-dihydroxymandelaldehyde in the intracellular. 3,4-dihydroxyphenylethyleneglycol:NAD+ oxidoreductase (EC 1.1.1.1), encoded by MFE_06130 or MetaCyc_GI6C_611_MONOMER.
- H(+) + NADH(2-) + (4-hydroxyphenyl)acetaldehyde <=> 2-(4-hydroxyphenyl)ethanol + NAD(+) in the intracellular. 4-Hydroxyphenylethanol:NAD+ oxidoreductase (EC 1.1.1.1, 1.1.1.90), encoded by MetaCyc_GI6C_611_MONOMER.

Genes: MFE_06130, MetaCyc_GI6C_611_MONOMER